Cardiolipin Biosynthesis CL(13:0/15:0/a-17:0/i-24:0) (SMP0666778)

Organism: Rattus norvegicus
Category: Metabolite Pathway / Metabolic
Propagated by homology from SMP0226064

Description:
Cardiolipin (CL) is an important component of the inner mitochondrial membrane where it constitutes about 20% of the total lipid composition. It is essential for the optimal function of numerous enzymes that are involved in mitochondrial energy metabolism (Wikipedia). Cardiolipin biosynthesis occurs mainly in the mitochondria, but there also exists an alternative synthesis route for CDP-diacylglycerol that takes place in the endoplasmic reticulum. This second route may supplement this pathway. All membrane-localized enzymes are coloured dark green in the image. First, dihydroxyacetone phosphate (or glycerone phosphate) from glycolysis is used by the cytosolic enzyme glycerol-3-phosphate dehydrogenase [NAD(+)] to synthesize sn-glycerol 3-phosphate. Second, the mitochondrial outer membrane enzyme glycerol-3-phosphate acyltransferase esterifies an acyl-group to the sn-1 position of sn-glycerol 3-phosphate to form 1-acyl-sn-glycerol 3-phosphate (lysophosphatidic acid or LPA). Third, the enzyme 1-acyl-sn-glycerol-3-phosphate acyltransferase converts LPA into phosphatidic acid (PA or 1,2-diacyl-sn-glycerol 3-phosphate) by esterifying an acyl-group to the sn-2 position of the glycerol backbone. PA is then transferred to the inner mitochondrial membrane to continue cardiolipin synthesis. Fourth, magnesium-dependent phosphatidate cytidylyltransferase catalyzes the conversion of PA into CDP-diacylglycerol. Fifth, CDP-diacylglycerol--glycerol-3-phosphate 3-phosphatidyltransferase synthesizes phosphatidylglycerophosphate (PGP). Sixth, phosphatidylglycerophosphatase and protein-tyrosine phosphatase dephosphorylates PGP to form phosphatidylglycerol (PG). Last, cardiolipin synthase catalyzes the synthesis of cardiolipin by transferring a phosphatidyl group from a second CDP-diacylglycerol to PG. It requires a divalent metal cation cofactor.

References:
PMID 15057822, PMID 22673903, PMID 15489334, PMID 15632090